One subsystem of Enterobacter_aerogenes (ChildrenGutMicrobialGEMs), a genome-scale metabolic model of Klebsiella aerogenes: 6 reactions and 4 genes.

1. Undecaprenyl-diphosphate phosphohydrolase, EC 3.6.1.27
   H2O + Bactoprenyl diphosphate => H+ + Phosphate + Undecaprenylphosphate  (cytosol)
   Genes: kb|g.55.peg.4166
   KEGG R05627

2. UDPMurAc(oyl-L-Ala-D-gamma-Glu-L-Lys-D-Ala-D-Ala):undecaprenyl-, EC 2.7.8.13
   Undecaprenylphosphate + UDP-N-acetylmuramoyl-L-alanyl-D-glutamyl-6-carboxy-L-lysyl-D-alanyl- D-alanine <=> UMP + Undecaprenyl-diphospho-N-acetylmuramoyl-L-alanyl-D-glutamyl-meso-2-6-diaminopimeloyl-D-alanyl-D-alanine  (cytosol)
   Genes: kb|g.55.peg.1930
   KEGG R05630

3. UDPMurAc(oyl-L-Ala-D-gamma-Glu-L-Lys-D-Ala-D-Ala):undecaprenyl-, EC 2.7.8.13
   Undecaprenylphosphate + UDPMurAc(oyl-L-Ala-D-gamma-Glu-L-Lys-D-Ala-D-Ala) <=> UMP + MurAc(oyl-L-Ala-D-gamma-Glu-L-Lys-D-Ala-D-Ala)-diphospho- undecaprenol  (cytosol)
   Genes: kb|g.55.peg.1930
   KEGG R05629

4. UDP-N-acetylglucosamine-N-acetylmuramyl-(pentapeptide)pyrophosphoryl-undecaprenol N-acetylglucosamine transferase, EC 2.4.1.227
   UDP-N-acetylglucosamine + MurAc(oyl-L-Ala-D-gamma-Glu-L-Lys-D-Ala-D-Ala)-diphospho- undecaprenol <=> UDP + Undecaprenyl-diphospho-N-acetylmuramoyl-(N-acetylglucosamine)-L-alanyl-gamma-D-glutamyl-L-lysyl-D-alanyl-D-alanine  (cytosol)
   Genes: kb|g.55.peg.1277
   KEGG R05662

5. Undecaprenyl-diphospho-N-acetylmuramoyl-(N-acetylglucosamine)-, EC 6.3.1.2
   ATP + NH3 + Undecaprenyl-diphospho-N-acetylmuramoyl-(N-acetylglucosamine)-L-alanyl-gamma-D-glutamyl-L-lysyl-D-alanyl-D-alanine => H+ + ADP + Phosphate + Undecaprenyl-diphospho-N-acetylmuramoyl-(N-acetylglucosamine)-L-alanyl-D-isoglutaminyl-L-lysyl-D-alanyl-D-alanine  (cytosol)
   Genes: kb|g.55.peg.238
   KEGG R05030

6. UDP-N-acetylglucosamine-N-acetylmuramyl-(pentapeptide)pyrophosphoryl-undecaprenol N-acetylglucosamine transferase, EC 2.4.1.227
   UDP-N-acetylglucosamine + Undecaprenyl-diphospho-N-acetylmuramoyl-L-alanyl-D-glutamyl-meso-2-6-diaminopimeloyl-D-alanyl-D-alanine <=> Undecaprenyl-diphospho-N-acetylmuramoyl--N-acetylglucosamine-L-ala-D-glu-meso-2-6-diaminopimeloyl-D-ala-D-ala + UDP  (cytosol)
   Genes: kb|g.55.peg.1277
   KEGG R05032

Genes: kb|g.55.peg.238, kb|g.55.peg.4166, kb|g.55.peg.1277, kb|g.55.peg.1930

Subsystem: Peptidoglycan biosynthesis